One subsystem of 1309.331 (emmamglass/PATHGENN), a genome-scale metabolic model of Streptococcus mutans: 26 reactions and 27 genes.
The model file names no subsystems; reactions are grouped by the subsystem or pathway that their identifiers have in BiGG, VMH, KEGG or MetaCyc, so a group may be only a fragment of its pathway.
Gene identifiers with a prefix, such as smj:SMULJ23_0459, appear to be sequence matches in KEGG and can belong to other species.

1. L-Cystine L-Cysteine-Lyase (Deaminating), EC 4.4.1.1, 4.4.1.8
   L-Cystine + H2O <-> Thiocysteine + NH3 + Pyruvate  (cytosol)
   Genes: smj:SMULJ23_0459 or fpe:Ferpe_0257

2. 3-Mercaptopyruvate:cyanide sulfurtransferase, EC 2.8.1.2
   Sulfite + Mercaptopyruvate <-> Pyruvate + H2S2O3  (cytosol)
   Genes: frc:KX01_414

3. Serine Acetyltransferase, EC 2.3.1.30
   L-Serine + Acetyl-CoA <-> O-Acetyl-L-serine + CoA  (cytosol)
   Genes: smj:SMULJ23_0127 or mpl:Mpal_1220

4. Cysteine Synthase, EC 2.5.1.47, 2.5.1.65
   H2S + O-Acetyl-L-serine -> Acetate + L-Cysteine  (cytosol)
   Genes: smu:SMU_496

5. L-Cysteine Hydrogen-Sulfide-Lyase (Deaminating; Pyruvate-Forming), EC 4.1.99.1, 4.4.1.1, 4.4.1.28
   L-Cysteine + H2O -> H2S + NH3 + Pyruvate + H+  (cytosol)
   Genes: smj:SMULJ23_0459 or fpe:Ferpe_0257

6. O-Acetyl-L-Homoserine:Hydrogen Sulfide S-(3-Amino-3-Carboxypropyl)Transferase, EC 2.5.1.49, 4.2.99.10
   O-Acetyl-L-homoserine + H2S -> Acetate + Homocysteine  (cytosol)
   Genes: smc:SmuNN2025_0871

7. 5-Methyltetrahydropteroyltriglutamate---Homocysteine S-Methyltransferase, EC 2.1.1.14
   5-Methyltetrahydropteroyltri-L-glutamate + Homocysteine -> Tetrahydropteroyltri-L-glutamate + L-Methionine  (cytosol)
   Genes: smu:SMU_873 or smc:SmuNN2025_0623

8. Methionine Adenosyltransferase, EC 2.5.1.6
   L-Methionine + H2O + ATP -> S-Adenosyl-L-methionine + Phosphate + PPi + H+  (cytosol)
   Genes: smc:SmuNN2025_1647 or smu:SMU_1573

9. DNA (cytosine-5-)-methyltransferase, EC 2.1.1.37
   DNA cytosine + S-Adenosyl-L-methionine <-> DNA 5-methylcytosine + S-Adenosyl-homocysteine + H+  (cytosol)
   Genes: sgq:SGLAD_v1c04160 or echg:FY206_05140 or ank:AnaeK_3948 or mgy:MGMSRv2__4029 or smb:smi_0944

10. S-Adenosyl-L-homocysteine homocysteinylribohydrolase, EC 3.2.2.9
   H2O + S-Adenosyl-homocysteine <-> S-Ribosylhomocysteine + Adenine  (cytosol)
   Genes: bagr:BA6348_10110 or smut:SMUGS5_07345

11. 5'-methylthioadenosine nucleosidase, EC 3.2.2.16, 3.2.2.9
   5-Methylthioadenosine + H2O <-> 5-Methylthio-D-ribose + Adenine  (cytosol)
   Genes: bagr:BA6348_10110 or smut:SMUGS5_07345

12. S-(5-deoxy-D-ribos-5-yl)-L-homocysteine homocysteine-lyase[(4S)-4,5-dihydroxypentan-2,3-dione-forming], EC 4.4.1.21
   S-Ribosylhomocysteine -> N-(3-Oxododecanoyl)homoserine lactone + Homocysteine  (cytosol)
   Genes: smc:SmuNN2025_1495

13. S-Adenosyl-L-methionine:L-homocysteine S-methyltransferase, EC 2.1.1.10
   S-Adenosyl-L-methionine + Homocysteine -> S-Adenosyl-homocysteine + L-Methionine + H+  (cytosol)
   Genes: smc:SmuNN2025_1077

14. 5-Methyltetrahydrofolate:L-homocysteine S-methyltransferase, EC 2.1.1.13
   Homocysteine + 5-Methyltetrahydrofolate <-> L-Methionine + Tetrahydrofolate  (cytosol)
   Genes: daa:AKL17_2636

15. L-methionine:oxidized-thioredoxin S-oxidoreductase, EC 1.8.4.13, 1.8.4.14
   H2O + L-Methionine + trdox <-> L-Methionine S-oxide + trdrd  (cytosol)
   Genes: smu:SMU_1582c

16. 2-keto-4-methylthiobutyrate transamination, EC 2.6.1.5, 2.6.1.57
   4-methylthio 2-oxobutyrate + L-Glutamate <-> 2-Oxoglutarate + L-Methionine  (cytosol)
   Genes: mdv:C5Q96_00430

17. L-Cysteate:2-oxoglutarate aminotransferase, EC 2.6.1.1
   L-Cysteate + 2-Oxoglutarate <-> 3-Sulfopyruvate + L-Glutamate  (cytosol)
   Genes: nbv:T478_0471

18. 3-Sulfino-L-Alanine:2-Oxoglutarate Aminotransferase, EC 2.6.1.1
   3-Sulfinoalanine + 2-Oxoglutarate <-> 3-Sulfinopyruvate + L-Glutamate  (cytosol)
   Genes: nbv:T478_0471

19. CGT, EC 2.6.1.1, 2.6.1.3
   Mercaptopyruvate + L-Glutamate <-> 2-Oxoglutarate + L-Cysteine  (cytosol)
   Genes: nbv:T478_0471

20. O-Acetyl-L-Homoserine Succinate-Lyase (Adding Cysteine), EC 2.5.1.48
   L-Cysteine + O-Acetyl-L-homoserine -> Acetate + H+ + Cystathionine  (cytosol)
   Genes: smc:SmuNN2025_0442

21. O-Succinylhomoserine (Thiol)-Lyase, EC 2.5.1.48, 4.2.99.9
   L-Cysteine + O-Succinyl-L-homoserine -> Succinate + H+ + (2R)-2-azaniumyl-4-{[(2R)-2-azaniumyl-2-carboxylatoethyl]sulfanyl}butanoate  (cytosol)
   Genes: smc:SmuNN2025_0442

22. Beta-cystathionase, EC 4.4.1.8
   (2R)-2-azaniumyl-4-{[(2R)-2-azaniumyl-2-carboxylatoethyl]sulfanyl}butanoate + H2O -> Homocysteine + NH3 + Pyruvate  (cytosol)
   Genes: smj:SMULJ23_0459 or fpe:Ferpe_0257

23. Homoserine O-Succinyltransferase, EC 2.3.1.46
   Succinyl-CoA + L-Homoserine -> CoA + O-Succinyl-L-homoserine  (cytosol)
   Genes: smc:SmuNN2025_0642

24. METBALT-RXN, EC 2.5.1.48, 4.3.1.-
   O-Succinyl-L-homoserine + H2O -> NH3 + Succinate + H+ + 2-Oxobutyrate  (cytosol)
   Genes: smc:SmuNN2025_0442

25. Acetyl-CoA:L-homoserine O-acetyltransferase, EC 2.3.1.31
   Acetyl-CoA + L-Homoserine -> CoA + O-Acetyl-L-homoserine  (cytosol)
   Genes: smc:SmuNN2025_0642

26. 3-Mercaptolactate:NAD+ oxidoreductase, EC 1.1.1.27
   3-Mercaptolactate + NAD <-> NADH + H+ + Mercaptopyruvate  (cytosol)
   Genes: smu:SMU_1115

Subsystem: Cysteine and methionine metabolism